Streptomycin biosynthesis - Synechococcus sp. WH 8103
KEGG pathway synw00521
Organism: Synechococcus sp. WH 8103 (Prokaryotes > Bacteria > Cyanobacteriota > Synechococcus)
The steps and any description are KEGG's general ones. This genome's genes are matched to them by orthology.
Class: Metabolism > Biosynthesis of other secondary metabolites

dTDP-L-Rha biosynthesis, Glc-1P => dTDP-L-Rha (module M00793, complete in this genome):
1) D-Glucose 1-phosphate => dTDP-glucose. dTTP + D-Glucose 1-phosphate <=> Diphosphate + dTDP-glucose (R02328, EC 2.7.7.24). Catalysed by glucose-1-phosphate thymidylyltransferase: rfbA (SynWH8103_00747).
2) dTDP-glucose => dTDP-4-oxo-6-deoxy-D-glucose. dTDP-glucose <=> dTDP-4-oxo-6-deoxy-D-glucose + H2O (R06513, EC 4.2.1.46). Catalysed by dTDP-glucose 4,6-dehydratase: SynWH8103_00515, rfbB (SynWH8103_00744).
3) dTDP-4-oxo-6-deoxy-D-glucose <=> dTDP-4-dehydro-beta-L-rhamnose (R06514, EC 5.1.3.13). Catalysed by dTDP-4-dehydrorhamnose 3,5-epimerase: rfbC (SynWH8103_00746).
4) dTDP-4-dehydro-beta-L-rhamnose => dTDP-L-rhamnose. dTDP-L-rhamnose + NADP+ <=> dTDP-4-dehydro-beta-L-rhamnose + NADPH + H+ (R02777, EC 1.1.1.133). Catalysed by dTDP-4-dehydrorhamnose reductase: rfbD (SynWH8103_00745).

Further reactions:
- D-Glucose 1-phosphate <=> D-Glucose 6-phosphate (R08639, EC 5.4.2.2). Catalysed by phosphoglucomutase: SynWH8103_02472.
- 1D-myo-Inositol 3-phosphate => myo-Inositol. 1D-myo-Inositol 3-phosphate + H2O <=> myo-Inositol + Orthophosphate (R01187, EC 3.1.3.25). Catalysed by myo-inositol-1(or 4)-monophosphatase: SynWH8103_02516, suhB (SynWH8103_01414).
- D-Glucose => D-Glucose 6-phosphate. ATP + D-Glucose <=> ADP + D-Glucose 6-phosphate (R00299, EC 2.7.1.2). Catalysed by glucokinase: glk (SynWH8103_01677); glucokinase: xylR (SynWH8103_01684).

Modules complete in this genome:
- dTDP-L-Rha biosynthesis, Glc-1P => dTDP-L-Rha (M00793)
